iCN718 strain model 470.3349: Vitamin B6 metabolism
Organism: Acinetobacter baumannii strain 470.3349
11 reactions and 7 genes.

1. Erythrose 4-phosphate dehydrogenase, EC 1.2.1.72
   D-Erythrose 4-phosphate + H2O + NAD+ <-> 4-Phospho-D-erythronate + 2 H+ + NADH  (cytosol)
   Genes: ABAYE2594

2. Erythronate 4-phosphate (4per) dehydrogenase, EC 1.1.1.290
   4-Phospho-D-erythronate + NAD+ <-> H+ + NADH + 2-Oxo-3-hydroxy-4-phosphobutanoate  (cytosol)
   Genes: ABAYE0853

3. O-Phospho-4-hydroxy-L-threonine:2-oxoglutarate aminotransferase, EC 2.6.1.52
   L-Glutamate + 2-Oxo-3-hydroxy-4-phosphobutanoate <-> 2-Oxoglutarate + O-Phospho-4-hydroxy-L-threonine  (cytosol)
   Genes: ABAYE0877

4. 4-Hydroxy-L-threonine synthase, EC 4.2.3, 4.2.3.1
   H2O + O-Phospho-4-hydroxy-L-threonine -> 4-Hydroxy-L-threonine + Phosphate  (cytosol)
   Genes: ABAYE3531

5. HT44D
   H+ + NAD+ + O-Phospho-4-hydroxy-L-threonine -> 3-Amino-2-oxopropyl phosphate + CO2 + NADH  (cytosol)
   Genes: ABAYE0489

6. P5PSDP
   3-Amino-2-oxopropyl phosphate + 1-deoxy-D-xylulose 5-phosphate + NAD+ -> CO2 + 2 H2O + H+ + NADH + Pyridoxine 5'-phosphate + Phosphate  (cytosol)
   Genes: ABAYE0945

7. Pyridoxine 5'-phosphate oxidase, EC 1.4.3.5
   O2 + Pyridoxine 5'-phosphate -> Hydrogen peroxide + Pyridoxal 5'-phosphate  (cytosol)
   Genes: ABAYE0168

8. Pyridoxal 5-phosphate phosphatase, EC 3.1.3.74
   H2O + Pyridoxal 5'-phosphate -> Phosphate + Pyridoxal  (cytosol)

9. Pyridoxine oxidase, EC 1.1.3.12, 1.4.3.5
   O2 + Pyridoxine <-> Hydrogen peroxide + Pyridoxal  (cytosol)
   Genes: ABAYE0168

10. Pyridoxal oxidase, EC 1.4.3.5
   2 H2O + Ammonium + 0.5 O2 + Pyridoxal <-> 2 Hydrogen peroxide + Pyridoxamine  (cytosol)
   Genes: ABAYE0168

11. Pyridoxamine 5'-phosphate oxidase, EC 1.4.3.5
   H2O + O2 + Pyridoxamine 5'-phosphate -> Hydrogen peroxide + Ammonium + Pyridoxal 5'-phosphate  (cytosol)
   Genes: ABAYE0168